One subsystem of SRR9221912.asm1 (Gibbons-Lab/2021_microbiome_course_data), a genome-scale metabolic model of an organism or community that the file does not name: 4 reactions and 1 gene.
The model file names no subsystems; reactions are grouped by the subsystem or pathway that their identifiers have in BiGG, VMH, KEGG or MetaCyc, so a group may be only a fragment of its pathway.

1. 3-Methyl-2-oxopentanoate:lipoamide oxidoreductase(decarboxylating and acceptor-2-methylpropanoylating), EC 1.2.4.4
   (S)-3-Methyl-2-oxopentanoate + H+ + Lipoamide -> S-(2-Methylbutanoyl)-dihydrolipoamide + CO2  (cytosol)

2. S-2-methylbutanoyl-CoA enzyme N6-dihydrolipoyllysine
   S-(2-Methylbutanoyl)-dihydrolipoamide + CoA <-> 2-Methylbutanoyl-CoA + Dihydrolipoamide  (cytosol)

3. Transport by Glut-5 Transporter into Extracellular Space
   D-Glucarate [extracellular space] <-> D-Glucarate [cytosol]

4. NAD diphosphatase, peroxisomal
   H2O + NAD+ <-> AMP + NMN + 2 H+  (cytosol)
   Genes: k141_28_147

Subsystem: Lipid Metabolism